556261.0 (lanl/friendlyNets): Cysteine and methionine metabolism
Organism: Clostridium sp. D5
17 reactions and 22 genes.
The model file names no subsystems; reactions are grouped by the subsystem or pathway that their identifiers have in BiGG, VMH, KEGG or MetaCyc, so a group may be only a fragment of its pathway.

1. acetyl-CoA:L-serine O-acetyltransferase, EC 2.3.1.30
   Acetyl-CoA + L-Serine -> CoA + O-Acetyl-L-serine  (cytosol)
   Genes: EGB92083.1 or EGB94000.1

2. O3-acetyl-L-serine:hydrogen-sulfide 2-amino-2-carboxyethyltransferase, EC 2.5.1.47, 2.5.1.65
   H2S + O-Acetyl-L-serine -> Acetate + L-Cysteine  (cytosol)
   Genes: EGB92062.1

3. L-Cysteine:2-oxoglutarate aminotransferase, EC 2.6.1.1, 2.6.1.3
   2-Oxoglutarate + L-Cysteine <-> Mercaptopyruvate + L-Glutamate  (cytosol)
   Genes: EGB92106.1 or EGB92035.1 or EGB92126.1 or EGB91557.1 or EGB90995.1 or EGB93482.1

4. O-Succinyl-L-homoserine succinate-lyase (adding cysteine), EC 2.5.1.48, 4.2.99.9
   L-Cysteine + O-Succinyl-L-homoserine <-> (2R)-2-azaniumyl-4-{[(2R)-2-azaniumyl-2-carboxylatoethyl]sulfanyl}butanoate + Succinate + H+  (cytosol)
   Genes: EGB94734.1 or EGB92184.1 or EGB92061.1

5. 5-Methylthio-5-deoxy-D-ribose-1-phosphate ketol-isomerase, EC 5.3.1.23
   methylthioribose-1-phosphate <-> methylthioribulose-1-phosphate  (cytosol)
   Genes: EGB94110.1

6. O-acetyl-L-homoserine acetate-lyase (L-homocysteine forming)
   O-Acetyl-L-homoserine + H2S2O3 + trdrd -> Acetate + H+ + Sulfite + Homocysteine + trdox  (cytosol)
   Genes: EGB94734.1 or EGB92184.1 or EGB92061.1

7. 5-Methyltetrahydropteroyltri-L-glutamate:L-homocysteine S-methyltransferase, EC 2.1.1.14
   Homocysteine + 5-Methyltetrahydropteroyltri-L-glutamate <-> L-Methionine + Tetrahydropteroyltri-L-glutamate  (cytosol)
   Genes: EGB91882.1

8. ATP:L-methionine S-adenosyltransferase, EC 2.5.1.6
   H2O + ATP + L-Methionine -> Phosphate + PPi + S-Adenosyl-L-methionine + H+  (cytosol)
   Genes: EGB93901.1

9. 5-Methyltetrahydrofolate:L-homocysteine S-methyltransferase, EC 2.1.1.13
   Homocysteine + 5-Methyltetrahydrofolate <-> L-Methionine + Tetrahydrofolate  (cytosol)
   Genes: EGB90707.1 or EGB94655.1 or EGB90708.1

10. S-Adenosyl-L-homocysteine homocysteinylribohydrolase, EC 3.2.2.9
   H2O + S-Adenosyl-homocysteine <-> Adenine + S-Ribosylhomocysteine  (cytosol)
   Genes: EGB91046.1

11. Methylthioadenosine methylthioribohydrolase, EC 3.2.2.16, 3.2.2.9
   5-Methylthioadenosine + H2O <-> Adenine + 5-Methylthio-D-ribose  (cytosol)
   Genes: EGB91046.1 and EGB91046.1

12. O-acetyl-L-homoserine:hydrogen sulfide S-(3-amino-3-carboxypropyl)transferase, EC 2.5.1.49, 4.2.99.10
   H2S + O-Acetyl-L-homoserine -> Acetate + Homocysteine  (cytosol)
   Genes: EGB94734.1 or EGB92184.1 or EGB92061.1

13. S-Adenosylmethioninamine:putrescine 3-aminopropyltransferase, EC 2.5.1.16
   S-Adenosylmethioninamine + Putrescine -> H+ + 5-Methylthioadenosine + Spermidine  (cytosol)
   Genes: EGB90720.1

14. Succinyl-CoA:L-homoserine O-succinyltransferase, EC 2.3.1.46
   Succinyl-CoA + L-Homoserine -> CoA + O-Succinyl-L-homoserine  (cytosol)
   Genes: EGB92118.1

15. O4-succinyl-L-homoserine:hydrogen sulfide S-(3-amino-3-carboxypropyl)transferase, EC 2.5.1.-, 2.5.1.48
   O-Succinyl-L-homoserine + H2S -> Succinate + Homocysteine  (cytosol)
   Genes: EGB94734.1 or EGB92184.1 or EGB92061.1

16. 2,3-diketo-5-methylthiopentyl-1-phosphate keto---enol-isomerase, EC 3.1.3.77, 5.3.2.5
   2,3-diketo5-methylthio-1-phosphopentane <-> 2-Hydroxy-3-keto-5-methylthiopentenyl-1-phosphate  (cytosol)
   Genes: EGB92464.1

17. S-Adenosyl-L-homocysteine hydrolase, EC 3.3.1.1
   H2O + S-Adenosyl-homocysteine -> Homocysteine + Adenosine  (cytosol)

Genes: EGB92083.1, EGB94000.1, EGB91046.1, EGB92062.1, EGB94110.1, EGB94734.1, EGB92184.1, EGB92061.1, EGB91882.1, EGB93901.1, EGB92106.1, EGB92035.1, EGB92126.1, EGB91557.1, EGB90995.1, EGB93482.1, EGB90707.1, EGB94655.1, EGB90708.1, EGB90720.1, EGB92118.1, EGB92464.1